GCF_000203855.3_ASM20385v3_genomic (zimmmermann-kogadeeva-group/GEMsembler): rosmarinic acid biosynthesis II
Organism: an organism or community that the file does not name
4 reactions and 1 gene.

1. Phenyllactate:NAD+ oxidoreductase (rxn00997_c0), EC 1.1.1.110, 1.1.1.222
   NAD + PLCT <-> H+ + NADH + Phenylpyruvate  (cytosol)
   Genes: NC_004567.2_1861106_1860111

2. Phenyllactate:NADP+ oxidoreductase (rxn00998_c0), EC 1.1.1.110, 1.1.1.222
   NADP + PLCT <-> H+ + NADPH + Phenylpyruvate  (cytosol)
   Genes: NC_004567.2_1861106_1860111

3. 4-hydroxyphenyllactate:NAD+ oxidoreductase (rxn02392_c0), EC 1.1.1.110, 1.1.1.222
   NAD + HPL <-> H+ + NADH + p-hydroxyphenylpyruvate  (cytosol)
   Genes: NC_004567.2_1861106_1860111

4. 4-Hydroxyphenyllactate:NADP+ oxidoreductase (rxn02394_c0), EC 1.1.1.110, 1.1.1.222
   NADP + HPL <-> H+ + NADPH + p-hydroxyphenylpyruvate  (cytosol)
   Genes: NC_004567.2_1861106_1860111